SRR9205990.asm1 (Gibbons-Lab/2021_microbiome_course_data): Butanoate metabolism
Organism: an organism or community that the file does not name
17 reactions and 12 genes.
The model file names no subsystems; reactions are grouped by the subsystem or pathway that their identifiers have in BiGG, VMH, KEGG or MetaCyc, so a group may be only a fragment of its pathway.

reaction | equation | compartment | EC | gene rule | PMID
AAAN | Acetaldehyde + Acetyl-CoA + H+ + NADH <=> S-acetoin + CoA + NAD+ | cytosol | - | k141_73_3 | -
Alcohol dehydrogenase (butanol) NADP depnedent | Butanol + NADP+ => Butanal + H+ + NADPH | cytosol | 1.1.1.-, 1.1.1.1, 1.1.1.188, 1.1.1.2, 1.1.1.21 | k141_6_3 | -
Butanol synthase | Butanal + H+ + NADH <=> 1-Butanol + NAD+ | cytosol | 1.1.1.- | k141_23_7 or k141_49_117 or k141_6_3 or k141_84_31 | -
Butanol synthase (NADPH) | Butanal + H+ + NADPH => 1-Butanol + NADP+ | cytosol | 1.1.1.-, 1.1.1.1, 1.1.1.188, 1.1.1.2, 1.1.1.21 | k141_23_7 or k141_6_3 | -
3-HYDROXYBUTYRATE-DEHYDROGENASE-RXN | (R)-3-Hydroxybutanoate + NAD+ <=> Acetoacetate + H+ + NADH | cytosol | 1.1.1.30 | k141_58_165 or k141_84_31 | -
Butyrate kinase | ATP + Butyrate (n-C4:0) <=> ADP + Butanoyl phosphate | cytosol | 2.7.2.7 | k141_9_59 | -
Phosphate butyryltransferase | Butanoyl-CoA + Phosphate <=> Butanoyl phosphate + CoA | cytosol | 2.3.1.19 | k141_9_60 | -
HCO3 equilibration reaction | CO2 + H2O <=> H+ + Bicarbonate | cytosol | 4.2.1.1 | k141_68_62 (can also be spontaneous) | -
SSAH | 2 H+ + NADH + Succinic semialdehyde <=> 4-hydroxybutyrate + NAD+ | cytosol | - | - | -
A4HBCT | Acetyl-CoA + 4-hydroxybutyrate => 4-Hydroxybutanoyl-CoA + Acetate + H+ | cytosol | - | k141_52_4 | -
4-hydroxybutanoyl-CoA dehydratase | 4-Hydroxybutanoyl-CoA => H2O + Vinylacetyl-CoA | cytosol | - | - | -
T2ECR | Crotonoyl-CoA + H+ + NADPH => Butanoyl-CoA + NADP+ | cytosol | - | k141_49_154 | -
BNOCA | Butanoyl-CoA + H+ + NADPH => Butanal + CoA + NADP+ | cytosol | - | k141_23_7 or k141_6_3 | -
Butyryl-coA reductase (NADH) | Butanoyl-CoA + H+ + NADH => Butanal + CoA + NAD+ | cytosol | 1.2.1.10, 1.2.1.57, 1.2.1.87 | k141_23_7 or k141_6_3 | -
Acetoin dehydrogenase | R Acetoin + NAD+ => Diacetyl + H+ + NADH | cytosol | 1.1.1.303 | - | -
ACTD_1 | Diacetyl + NADH + H+ => R Acetoin + NAD+ | cytosol | - | k141_44_57 | -
SAOR | Diacetyl + NADH + H+ => S-acetoin + NAD+ | cytosol | - | k141_44_57 | -